One subsystem of bin1.mdl (vicru93/Community-scale-metabolic-modelling-in-AD), a genome-scale metabolic model of an organism or community that the file does not name: 7 reactions and 2 genes.
The model file names no subsystems; reactions are grouped by the subsystem or pathway that their identifiers have in BiGG, VMH, KEGG or MetaCyc, so a group may be only a fragment of its pathway.

- ATP + 1-Deoxy-D-xylulose => ADP + H+ + 1-deoxy-D-xylulose5-phosphate in the cytosol. 1-Deoxy-D-xylulose kinase (EC 2.7.1.-), encoded by Desemzia_incerta.CDS.128 and Desemzia_incerta.CDS.128_mRNA.
- Succinylbenzoyl-CoA => CoA + 1-4-Dihydroxy-2-naphthoate in the cytosol. O-Succinylbenzoyl-CoA 1,4-dihydroxy-2-naphthoate-lyase (EC 4.1.3.36), no gene assigned.
- 2-Octaprenyl-6-methoxyphenol + 3 H2O + 2 ATP + NAD => 2-Octaprenyl-6-methoxy-1,4-benzoquinol + NADH + 2 ADP + 2 Phosphate + 3 H+ in the cytosol. 2-octaprenyl-6-methoxyphenol hydroxylase (anaerobic), no gene assigned.
- ProtoporphyrinogenIX + 3 Fumarate => Protoporphyrin + 3 Succinate in the cytosol. protoporphyrinogen oxidase (anaerobic) (EC 1.3.3.4), no gene assigned.
- S-Adenosyl-L-methionine + 2-Demethylmenaquinone 8 => S-Adenosyl-homocysteine + H+ + Menaquinone 8 in the cytosol. S-adenosylmethione:2-demethylmenaquinone methyltransferase, no gene assigned.
- 2-Octaprenyl3-methyl-6-methoxy- 1,4-benzoquinol + 3 H2O + 2 ATP + NAD => NADH + 2 ADP + 2 Phosphate + 3 H+ + 2-Octaprenyl-3-methyl-5-hydroxy-6-methoxy-1,4-benzoquinol in the cytosol. 2-Octaprenyl-3-methyl-6-methoxy-1,4-benzoquinol hydroxylase (anaerobic), no gene assigned.
- 3 H2O + 2 ATP + NAD + 2-Octaprenylphenol => NADH + 2 ADP + 2 Phosphate + 3 H+ + 2-Octaprenyl-6-hydroxyphenol in the cytosol. 2-Octaprenylphenol hydroxylase (anaerobic), no gene assigned.

Subsystem: Cofactor and Prosthetic Group Biosynthesis